Vitamin B12 metabolism in Prevotella pleuritidis JCM 14110
Subsystem of AGORA2 Prevotella pleuritidis JCM 14110, a genome-scale metabolic model of Prevotella pleuritidis JCM 14110, version 2.01. It holds 7 reactions and 4 genes.
Reactions are grouped by the subsystem they have in other AGORA2 strains.

1. Cobinamide adenyltransferase (CBIAT), EC 2.5.1.17
   ATP + Cobinamide + H+ <-> Adenosyl cobinamide + triphosphate(5-)  (cytoplasm)
   MetaNetX MNXR81868

2. Adenosyl cobinamide kinase (ADOCBIK), EC 2.7.1.156
   Adenosyl cobinamide + ATP -> Adenosyl cobinamide phosphate + ADP + H+  (cytoplasm)
   Genes: JCM14110_RS05800
   MetaNetX MNXR81559

3. Adenosyl cobinamide phosphate guanyltransferase (ACBIPGT), EC 2.7.1.156
   Adenosyl cobinamide phosphate + GTP + H+ -> Adenosine-GDP-cobinamide + Diphosphate  (cytoplasm)
   Genes: JCM14110_RS05800
   MetaNetX MNXR356

4. Adenosylcobalamin 5-phosphate synthase (ADOCBLS), EC 3.1.3.73
   Adenosine-GDP-cobinamide + N1-(alpha-D-ribosyl)-5,6-dimethylbenzimidazole -> Adenosylcobalamin + GMP + H+  (cytoplasm)
   Genes: JCM14110_RS11850
   MetaNetX MNXR81563

5. Adenosyl cobinamide kinase (GTP) (ADOCBIK2), EC 2.7.1.156
   Adenosyl cobinamide + GTP -> Adenosyl cobinamide phosphate + GDP + H+  (cytoplasm)
   Genes: JCM14110_RS05800
   MetaNetX MNXR85460

6. Oxygen Independent coproporphyrinogen-III oxidase (CPPPGO2), EC 1.3.99.22
   2 S-Adenosyl-L-methionine + Coproporphyrinogen III -> 2 CO2 + 2 5-Deoxyadenosine + 2 L-methionine + Protoporphyrinogen IX  (cytoplasm)
   Genes: JCM14110_RS03930
   MetaNetX MNXR1273

7. alpha-ribazole 5-phosphate phosphatase (RZ5PP), EC 3.1.3.-
   N1-(5-Phospho-alpha-D-ribosyl)-5,6-dimethylbenzimidazole + H2O -> phosphate + N1-(alpha-D-ribosyl)-5,6-dimethylbenzimidazole  (cytoplasm)
   Genes: JCM14110_RS05815
   MetaNetX MNXR4671